552398.0 (lanl/friendlyNets): Glycine, serine and threonine metabolism
Organism: Ruminococcaceae bacterium D16
16 reactions and 15 genes.
The model file names no subsystems; reactions are grouped by the subsystem or pathway that their identifiers have in BiGG, VMH, KEGG or MetaCyc, so a group may be only a fragment of its pathway.

1. ATP:L-aspartate 4-phosphotransferase (rxn00337_c0), EC 2.7.2.4
   ATP + L-Aspartate <=> 4-Phospho-L-aspartate + ADP  (cytosol)
   Genes: EGJ46706.1

2. L-Aspartate-4-semialdehyde:NADP+ oxidoreductase (phosphorylating) (rxn01643_c0), EC 1.2.1.11
   NADPH + H+ + 4-Phospho-L-aspartate => NADP + Phosphate + L-Aspartate4-semialdehyde  (cytosol)
   Genes: EGJ48075.1

3. L-Homoserine:NAD+ oxidoreductase (rxn01301_c0), EC 1.1.1.3
   L-Homoserine + NAD <=> NADH + H+ + L-Aspartate4-semialdehyde  (cytosol)
   Genes: EGJ46705.1

4. L-Homoserine:NADP+ oxidoreductase (rxn01302_c0), EC 1.1.1.3
   NADP + L-Homoserine <=> NADPH + H+ + L-Aspartate4-semialdehyde  (cytosol)
   Genes: EGJ46705.1

5. ATP:L-homoserine O-phosphotransferase (rxn01300_c0), EC 2.7.1.39
   ATP + L-Homoserine => O-Phospho-L-homoserine + ADP + H+  (cytosol)
   Genes: EGJ46547.1

6. O-phospho-L-homoserine phosphate-lyase (adding water;L-threonine-forming) (rxn01069_c0), EC 4.2.3.1, 4.2.99.2
   H2O + O-Phospho-L-homoserine => Phosphate + L-Threonine  (cytosol)
   Genes: EGJ47780.1

7. L-threonine ammonia-lyase (2-oxobutanoate-forming) (rxn00737_c0), EC 4.3.1.19
   L-Threonine => 2-Oxobutyrate + NH3  (cytosol)
   Genes: EGJ45843.1

8. L-threonine acetaldehyde-lyase (glycine-forming) (rxn00541_c0), EC 4.1.2.5
   L-Threonine <=> Glycine + Acetaldehyde  (cytosol)
   Genes: EGJ46672.1

9. 5,10-Methylenetetrahydrofolate:glycine hydroxymethyltransferase (rxn00692_c0), EC 2.1.2.1
   H2O + Glycine + 5-10-Methylenetetrahydrofolate <=> Tetrahydrofolate + L-Serine  (cytosol)
   Genes: EGJ48136.1

10. L-serine ammonia-lyase (rxn00165_c0), EC 4.2.1.13, 4.3.1.17, 4.3.1.19
   L-Serine => Pyruvate + NH3  (cytosol)
   Genes: EGJ45843.1

11. L-serine hydro-lyase [adding 1-C-(indol-3-yl)glycerol 3-phosphate; L-tryptophan and glyceraldehyde-3-phosphate-forming] (rxn01964_c0), EC 4.2.1.20
   L-Serine + Indoleglycerol phosphate => H2O + L-Tryptophan + Glyceraldehyde3-phosphate  (cytosol)
   Genes: EGJ47884.1

12. L-Allothreonine acetaldehyde-lyase (rxn04142_c0), EC 4.1.2.48, 4.1.2.49, 4.1.2.5
   L-Allothreonine <=> Glycine + Acetaldehyde  (cytosol)
   Genes: EGJ46672.1

13. Succinyl-CoA:glycine C-succinyl-transferase(decarboxylating) (rxn00599_c0), EC 2.3.1.37
   Glycine + H+ + Succinyl-CoA => CoA + CO2 + 5-Aminolevulinate  (cytosol)

14. O-phospho-L-serine phosphohydrolase (rxn00420_c0), EC 3.1.3.3
   phosphoserine + H2O => Phosphate + L-Serine  (cytosol)
   Genes: EGJ46547.1

15. 3-Phospho-D-glycerate:NAD+ 2-oxidoreductase (rxn01101_c0), EC 1.1.1.95
   NAD + 3-Phosphoglycerate <=> 3-Phosphonooxypyruvate + NADH + H+  (cytosol)
   Genes: EGJ45882.1 or EGJ46191.1 or EGJ46738.1 or EGJ45831.1 or EGJ46407.2

16. 3-Phosphoserine:2-oxoglutarate aminotransferase (rxn02914_c0), EC 2.6.1.52
   2-Oxoglutarate + phosphoserine <=> L-Glutamate + 3-Phosphonooxypyruvate  (cytosol)
   Genes: EGJ46739.2

Genes: EGJ45843.1, EGJ46706.1, EGJ48136.1, EGJ46705.1, EGJ48075.1, EGJ46547.1, EGJ47780.1, EGJ45882.1, EGJ46191.1, EGJ46738.1, EGJ45831.1, EGJ46407.2, EGJ46672.1, EGJ47884.1, EGJ46739.2